One subsystem of SRR9220524.asm1 (Gibbons-Lab/2021_microbiome_course_data), a genome-scale metabolic model of an organism or community that the file does not name: 4 reactions and 3 genes.
The model file names no subsystems; reactions are grouped by the subsystem or pathway that their identifiers have in BiGG, VMH, KEGG or MetaCyc, so a group may be only a fragment of its pathway.

reaction | equation | compartment | EC | gene rule | PMID
Dihydrodipicolinate reductase (NADH) reversible | 2,3-Dihydrodipicolinate + H+ + Nicotinamide adenine dinucleotide - reduced => Nicotinamide adenine dinucleotide + 2,3,4,5-Tetrahydrodipicolinate | cytosol | 1.3.1.26 | k141_65_15 | -
L-2,3,4,5-tetrahydrodipicolinate N2-acetyltransferase | Acetyl-CoA + H2O + 2,3,4,5-Tetrahydrodipicolinate <=> Coenzyme A + N-Acetyl-L-2-amino-6-oxopimelate | cytosol | 2.3.1.-, 2.3.1.89 | k141_65_16 | -
E N-acetyl-L,L-diaminopimelate aminotransferase | L-Glutamate + N-Acetyl-L-2-amino-6-oxopimelate <=> 2-Oxoglutarate + N6-Acetyl-LL-2,6-diaminoheptanedioate | cytosol | 2.6.1.- | - | -
N-acetyl-L,L-diaminopimelate deacetylase | H2O + N6-Acetyl-LL-2,6-diaminoheptanedioate <=> LL-2,6-Diaminoheptanedioate + Acetate | cytosol | 3.5.1.47 | k141_65_19 | -

Subsystem: Lysine biosynthesis